One subsystem of AGORA2 Escherichia coli O104 H4 str 11 4404, a genome-scale metabolic model of Escherichia coli O104 H4 str 11 4404, version 2.01: 3 reactions and 5 genes.

1. 3alpha,7alpha,24-trihydroxy-5beta-cholestanoyl-CoA oxidoreductase (NAD)
   25(S)-trihydroxycoprostanoyl-CoA + NAD+ <-> 3a,7a-Dihydroxy-5b-24-oxocholestanoyl-CoA + H+ + NADH  (cytosol)
   Genes: EUHG_RS12490 or EUHG_RS20685

2. 11-Deoxycorticosterone ketol-isomerase
   11-deoxycorticosterone <-> 20-Hydroxy-3-oxopregn-4-en-21-al  (cytosol)
   Genes: EUHG_RS18435 or WP_000724173.1

3. 20Alpha-Hydroxycholesterol, Hydrogen-Donor:Oxygen Oxidoreductase (17-Alpha-Hydroxylating), EC 1.14.99.9
   20-hydroxycholesterol + H+ + NADPH + O2 -> 17Alpha,20Alpha-Dihydroxycholesterol + H2O + NADP+  (cytosol)
   Genes: WP_000105636.1

Genes: EUHG_RS12490, EUHG_RS20685, EUHG_RS18435, WP_000724173.1, WP_000105636.1

Subsystem: Steroid metabolism